A KEGG organism pathway
Organism: Neisseria sp. KEM232 (Prokaryotes > Bacteria > Betaproteobacteria > Neisseria)
Projected from a reference pathway through KEGG orthologs, so not all of it need apply to this organism.

Reaction sequence 1:
(1) beta-D-Glucose 6-phosphate <=> D-Glucono-1,5-lactone 6-phosphate. beta-D-Glucose 6-phosphate + NADP+ <=> D-Glucono-1,5-lactone 6-phosphate + NADPH + H+ (R02736, EC 1.1.1.363, 1.1.1.49). Catalysed by glucose-6-phosphate 1-dehydrogenase: zwf (CGZ77_10480). Alternatively: beta-D-Glucose 6-phosphate + NAD+ <=> D-Glucono-1,5-lactone 6-phosphate + NADH + H+ (R10907, EC 1.1.1.363). Catalysed by glucose-6-phosphate 1-dehydrogenase: zwf.
(2) D-Glucono-1,5-lactone 6-phosphate <=> 6-Phospho-D-gluconate. D-Glucono-1,5-lactone 6-phosphate + H2O <=> 6-Phospho-D-gluconate (R02035, EC 3.1.1.31). Catalysed by 6-phosphogluconolactonase: pgl (CGZ77_08900).
(3) 6-Phospho-D-gluconate <=> D-Ribulose 5-phosphate. 6-Phospho-D-gluconate + NADP+ <=> D-Ribulose 5-phosphate + CO2 + NADPH + H+ (R01528, EC 1.1.1.44). Catalysed by 6-phosphogluconate dehydrogenase: CGZ77_11145. Alternatively: 6-Phospho-D-gluconate + NAD+ <=> D-Ribulose 5-phosphate + CO2 + NADH + H+ (R10221, EC 1.1.1.343). Catalysed by 6-phosphogluconate dehydrogenase: CGZ77_11145.
(4) D-Ribulose 5-phosphate <=> D-Xylulose 5-phosphate (R01529, EC 5.1.3.1). Catalysed by ribulose-phosphate 3-epimerase: CGZ77_07470.
(5) From the product of step 3: D-Ribulose 5-phosphate <=> D-Ribose 5-phosphate. D-Ribose 5-phosphate <=> D-Ribulose 5-phosphate (R01056, EC 5.3.1.6). Catalysed by ribose 5-phosphate isomerase A: CGZ77_05370.
(6) D-Ribose 5-phosphate + D-Xylulose 5-phosphate <=> Sedoheptulose 7-phosphate + D-Glyceraldehyde 3-phosphate. Sedoheptulose 7-phosphate + D-Glyceraldehyde 3-phosphate <=> D-Ribose 5-phosphate + D-Xylulose 5-phosphate (R01641, EC 2.2.1.1). Catalysed by transketolase: tkt (CGZ77_09125).
(7) Sedoheptulose 7-phosphate + D-Glyceraldehyde 3-phosphate <=> D-Erythrose 4-phosphate + D-Fructose 6-phosphate (R08575, EC 2.2.1.2). Catalysed by transaldolase: tal (CGZ77_07020).
(8) D-Erythrose 4-phosphate + D-Xylulose 5-phosphate <=> D-Fructose 6-phosphate + D-Glyceraldehyde 3-phosphate. D-Fructose 6-phosphate + D-Glyceraldehyde 3-phosphate <=> D-Erythrose 4-phosphate + D-Xylulose 5-phosphate (R01067, EC 2.2.1.1). Catalysed by transketolase: tkt.
(9) D-Fructose 6-phosphate <=> alpha-D-Glucose 6-phosphate. alpha-D-Glucose 6-phosphate <=> D-Fructose 6-phosphate (R13199, EC 5.3.1.9). Catalysed by glucose-6-phosphate isomerase: CGZ77_00400.
(10) alpha-D-Glucose 6-phosphate <=> beta-D-Glucose 6-phosphate (R02739, EC 5.3.1.9). Catalysed by glucose-6-phosphate isomerase: CGZ77_00400.

Reaction sequence 2:
(1) Oxaloacetate + Propanoyl-CoA <=> 2-Methylcitrate. 2-Methylcitrate + CoA <=> Propanoyl-CoA + Oxaloacetate + H2O (R00931, EC 2.3.3.5). Catalysed by 2-methylcitrate synthase: CGZ77_00635.
(2) 2-Methylcitrate <=> 2-Methyl-trans-aconitate. 2-Methylcitrate <=> 2-Methyl-trans-aconitate + H2O (R11263, EC 4.2.1.117). Catalysed by 2-methylcitrate dehydratase (2-methyl-trans-aconitate forming): acnD (CGZ77_00650).
(3) 2-Methyl-trans-aconitate <=> (Z)-But-2-ene-1,2,3-tricarboxylate (R11264, EC 5.3.3.-). Catalysed by 2-methylaconitate isomerase: prpF (CGZ77_00660).
(4) (Z)-But-2-ene-1,2,3-tricarboxylate <=> (2S,3R)-3-Hydroxybutane-1,2,3-tricarboxylate. (2S,3R)-3-Hydroxybutane-1,2,3-tricarboxylate <=> (Z)-But-2-ene-1,2,3-tricarboxylate + H2O (R04425, EC 4.2.1.99). Catalysed by aconitate hydratase 2 / 2-methylisocitrate dehydratase: acnB (CGZ77_03835).
(5) (2S,3R)-3-Hydroxybutane-1,2,3-tricarboxylate <=> Succinate. (2S,3R)-3-Hydroxybutane-1,2,3-tricarboxylate <=> Pyruvate + Succinate (R00409, EC 4.1.3.30). Catalysed by isocitrate/methylisocitrate lyase: CGZ77_07585; methylisocitrate lyase: CGZ77_00630.
(6) Succinate <=> Fumarate. Quinone + Succinate <=> Hydroquinone + Fumarate (R02164, EC 1.3.5.1). Catalysed by succinate dehydrogenase flavoprotein subunit: sdhA (CGZ77_06515); succinate dehydrogenase iron-sulfur subunit: sdhB (CGZ77_06510); succinate dehydrogenase cytochrome b subunit: sdhC (CGZ77_06525); succinate dehydrogenase membrane anchor subunit: sdhD (CGZ77_06520).
(7) Fumarate <=> (S)-Malate. (S)-Malate <=> Fumarate + H2O (R01082, EC 4.2.1.2). Catalysed by fumarate hydratase, class I: CGZ77_00330; fumarate hydratase, class II: fumC (CGZ77_00585).
(8) (S)-Malate <=> Oxaloacetate. (S)-Malate + NAD+ <=> Oxaloacetate + NADH + H+ (R00342, EC 1.1.1.37). Catalysed by malate dehydrogenase: CGZ77_06530.

Reaction sequence 3:
(1) Acetyl-CoA <=> Acetyl phosphate. Acetyl-CoA + Orthophosphate <=> CoA + Acetyl phosphate (R00230, EC 2.3.1.8). Catalysed by phosphate acetyltransferase: CGZ77_03750.
(2) Acetyl phosphate <=> Acetate. ATP + Acetate <=> ADP + Acetyl phosphate (R00315, EC 2.7.2.1). Catalysed by acetate kinase: CGZ77_01625.

Reaction sequence 4 (genes listed for only part of it):
(1) CO2 + D-Ribulose 1,5-bisphosphate <=> 3-Phospho-D-glycerate. Reaction R00024. No gene is listed for this step.
(2) 3-Phospho-D-glycerate <=> 3-Phospho-D-glyceroyl phosphate. ATP + 3-Phospho-D-glycerate <=> ADP + 3-Phospho-D-glyceroyl phosphate (R01512, EC 2.7.2.3). Catalysed by phosphoglycerate kinase: pgk (CGZ77_05670).
(3) 3-Phospho-D-glyceroyl phosphate <=> D-Glyceraldehyde 3-phosphate. D-Glyceraldehyde 3-phosphate + Orthophosphate + NAD+ <=> 3-Phospho-D-glyceroyl phosphate + NADH + H+ (R01061, EC 1.2.1.12). Catalysed by glyceraldehyde 3-phosphate dehydrogenase (phosphorylating): gap (CGZ77_05775).
(4) D-Glyceraldehyde 3-phosphate <=> Glycerone phosphate (R01015, EC 5.3.1.1). Catalysed by triosephosphate isomerase (TIM): CGZ77_02820.
(5) D-Glyceraldehyde 3-phosphate + Glycerone phosphate <=> D-Fructose 1,6-bisphosphate. D-Fructose 1,6-bisphosphate <=> Glycerone phosphate + D-Glyceraldehyde 3-phosphate (R01068, EC 4.1.2.13). Catalysed by fructose-bisphosphate aldolase, class II: CGZ77_09505.
(6) D-Fructose 1,6-bisphosphate <=> D-Fructose 6-phosphate. D-Fructose 1,6-bisphosphate + H2O <=> D-Fructose 6-phosphate + Orthophosphate (R00762, EC 3.1.3.11). Catalysed by fructose-1,6-bisphosphatase I: CGZ77_11015.
(7) D-Fructose 6-phosphate + D-Glyceraldehyde 3-phosphate <=> D-Erythrose 4-phosphate + D-Xylulose 5-phosphate. Reaction R01067 (tkt), as in step 8 of reaction sequence 1.
(8) D-Erythrose 4-phosphate + Glycerone phosphate <=> Sedoheptulose 1,7-bisphosphate. Sedoheptulose 1,7-bisphosphate <=> Glycerone phosphate + D-Erythrose 4-phosphate (R01829, EC 4.1.2.13). Catalysed by fructose-bisphosphate aldolase, class II: CGZ77_09505.
(9) From the product of step 7: D-Erythrose 4-phosphate + D-Fructose 6-phosphate <=> Sedoheptulose 7-phosphate + D-Glyceraldehyde 3-phosphate. Reaction R08575 (tal), as in step 7 of reaction sequence 1.
(10) From the product of step 8: Sedoheptulose 1,7-bisphosphate <=> Sedoheptulose 7-phosphate. Reaction R01845. No gene is listed for this step.
(11) Sedoheptulose 7-phosphate + D-Glyceraldehyde 3-phosphate <=> D-Ribose 5-phosphate + D-Xylulose 5-phosphate. Reaction R01641 (tkt), as in step 6 of reaction sequence 1.
(12) D-Ribose 5-phosphate <=> D-Ribulose 5-phosphate. Reaction R01056 (CGZ77_05370), as in step 5 of reaction sequence 1.
(13) From the product of step 11: D-Xylulose 5-phosphate <=> D-Ribulose 5-phosphate. Reaction R01529 (CGZ77_07470), as in step 4 of reaction sequence 1.
(14) D-Ribulose 5-phosphate <=> D-Ribulose 1,5-bisphosphate. Reaction R01523. No gene is listed for this step.

Reaction sequence 5 (genes listed for only part of it):
(1) Nitrate <=> Nitrite. Nitrite + Acceptor + H2O <=> Nitrate + Reduced acceptor (R00798, EC 1.7.99.-). Catalysed by nitrate reductase / nitrite oxidoreductase, alpha subunit: CGZ77_08525; nitrate reductase / nitrite oxidoreductase, beta subunit: narH (CGZ77_08535); nitrate reductase gamma subunit: narI (CGZ77_08545).
(2) Nitrite <=> Nitric oxide. Nitric oxide + H2O + Ferricytochrome c <=> Nitrite + Ferrocytochrome c + H+ (R00783, EC 1.7.2.1). Catalysed by nitrite reductase (NO-forming): nirK (CGZ77_03410). Alternatively: Nitric oxide + H2O + Oxidized azurin <=> Nitrite + Reduced azurin + H+ (R00785, EC 1.7.2.1). Catalysed by nitrite reductase (NO-forming): nirK.
(3) Nitric oxide <=> Nitrous oxide. 2 Nitric oxide + 2 Ferrocytochrome c + 2 H+ <=> Nitrous oxide + 2 Ferricytochrome c + H2O (R00294, EC 1.7.2.5). Catalysed by nitric oxide reductase subunit B: CGZ77_03405.
(4) Nitrous oxide <=> Nitrogen. Reaction R02804. No gene is listed for this step.

Further reactions:
  Acetyl-CoA <=> Malonyl-CoA. ATP + Acetyl-CoA + HCO3- <=> ADP + Orthophosphate + Malonyl-CoA (R00742, EC 6.4.1.2). Catalysed by acetyl-CoA carboxylase, biotin carboxylase subunit: accC (CGZ77_06690); acetyl-CoA carboxylase carboxyl transferase subunit alpha: CGZ77_01020; acetyl-CoA carboxylase carboxyl transferase subunit beta: CGZ77_08315; acetyl-CoA carboxylase biotin carboxyl carrier protein: accB (CGZ77_06700).
  Pyruvate <=> Phosphoenolpyruvate. ATP + Pyruvate + H2O <=> AMP + Phosphoenolpyruvate + Orthophosphate (R00199, EC 2.7.9.2). Catalysed by pyruvate, water dikinase: CGZ77_02255.
  2-Oxoglutarate <=> Isocitrate. Isocitrate + NADP+ <=> 2-Oxoglutarate + CO2 + NADPH + H+ (R00267, EC 1.1.1.42). Catalysed by isocitrate dehydrogenase: CGZ77_03380.
  Isocitrate <=> cis-Aconitate. Isocitrate <=> cis-Aconitate + H2O (R01900, EC 4.2.1.3). Catalysed by aconitate hydratase 2 / 2-methylisocitrate dehydratase: acnB.
  cis-Aconitate <=> Citrate. Citrate <=> cis-Aconitate + H2O (R01325, EC 4.2.1.3). Catalysed by aconitate hydratase 2 / 2-methylisocitrate dehydratase: acnB.
  Oxaloacetate + Acetyl-CoA <=> Citrate. Citrate + CoA <=> Acetyl-CoA + H2O + Oxaloacetate (R00351, EC 2.3.3.1, 2.3.3.5). Catalysed by citrate synthase: gltA (CGZ77_06500); 2-methylcitrate synthase: CGZ77_00635.
  Isocitrate <=> Oxalosuccinate. Isocitrate + NADP+ <=> Oxalosuccinate + NADPH + H+ (R01899, EC 1.1.1.42). Catalysed by isocitrate dehydrogenase: CGZ77_03380.
  Oxalosuccinate <=> 2-Oxoglutarate. Oxalosuccinate <=> 2-Oxoglutarate + CO2 (R00268, EC 1.1.1.42). Catalysed by isocitrate dehydrogenase: CGZ77_03380.
  2-Oxoglutarate <=> L-Glutamate. L-Glutamate + NADP+ + H2O <=> 2-Oxoglutarate + Ammonia + NADPH + H+ (R00248, EC 1.4.1.4). Catalysed by glutamate dehydrogenase (NADP+): CGZ77_08295.
  5-Oxopentanoate <=> Glutarate. 5-Oxopentanoate + NAD+ + H2O <=> Glutarate + NADH + H+ (R02401, EC 1.2.1.20). Catalysed by succinate-semialdehyde dehydrogenase / glutarate-semialdehyde dehydrogenase: gabD (CGZ77_03085).
  Glycine <=> L-Serine. 5,10-Methylenetetrahydrofolate + Glycine + H2O <=> Tetrahydrofolate + L-Serine (R00945, EC 2.1.2.1). Catalysed by glycine hydroxymethyltransferase: glyA (CGZ77_06685).
  Hydroxypyruvate <=> D-Glycerate. D-Glycerate + NAD+ <=> Hydroxypyruvate + NADH + H+ (R01388, EC 1.1.1.29). Catalysed by glycerate dehydrogenase: CGZ77_05865.
  2-Phospho-D-glycerate <=> Phosphoenolpyruvate. 2-Phospho-D-glycerate <=> Phosphoenolpyruvate + H2O (R00658, EC 4.2.1.11). Catalysed by enolase 1/2/3: CGZ77_03255.
  Formate + Tetrahydrofolate <=> 10-Formyltetrahydrofolate. Tetrahydrofolate + Formate + ATP <=> ADP + Orthophosphate + 10-Formyltetrahydrofolate (R00943, EC 6.3.4.3). Catalysed by formate--tetrahydrofolate ligase: CGZ77_01985.
  10-Formyltetrahydrofolate <=> 5,10-Methenyltetrahydrofolate. 5,10-Methenyltetrahydrofolate + H2O <=> 10-Formyltetrahydrofolate + H+ (R01655, EC 3.5.4.9). Catalysed by methylenetetrahydrofolate dehydrogenase (NADP+) / methenyltetrahydrofolate cyclohydrolase: CGZ77_04265.
  5,10-Methenyltetrahydrofolate <=> 5,10-Methylenetetrahydrofolate. 5,10-Methylenetetrahydrofolate + NADP+ <=> 5,10-Methenyltetrahydrofolate + NADPH (R01220, EC 1.5.1.5). Catalysed by methylenetetrahydrofolate dehydrogenase (NADP+) / methenyltetrahydrofolate cyclohydrolase: CGZ77_04265.
  5,10-Methylenetetrahydrofolate <=> 5-Methyltetrahydrofolate. 5-Methyltetrahydrofolate + NAD+ <=> 5,10-Methylenetetrahydrofolate + NADH + H+ (R07168, EC 1.5.1.54). Catalysed by methylenetetrahydrofolate reductase (NADH): metF (CGZ77_06435).
  (2R)-3-Sulfolactate <=> 3-Sulfopyruvate. (2R)-3-Sulfolactate + NAD+ <=> 3-Sulfopyruvate + NADH + H+ (R07136, EC 1.1.1.37). Catalysed by malate dehydrogenase: CGZ77_06530.
  L-Aspartate <=> 4-Phospho-L-aspartate. ATP + L-Aspartate <=> ADP + 4-Phospho-L-aspartate (R00480, EC 2.7.2.4). Catalysed by aspartate kinase: CGZ77_00360.
  4-Phospho-L-aspartate <=> L-Aspartate 4-semialdehyde. L-Aspartate 4-semialdehyde + Orthophosphate + NADP+ <=> 4-Phospho-L-aspartate + NADPH + H+ (R02291, EC 1.2.1.11). Catalysed by aspartate-semialdehyde dehydrogenase: asd (CGZ77_00910).
  (S)-Malate <=> Pyruvate + CO2. (S)-Malate + NADP+ <=> Pyruvate + CO2 + NADPH + H+ (R00216, EC 1.1.1.40). Catalysed by malate dehydrogenase (oxaloacetate-decarboxylating)(NADP+): CGZ77_00625.
  2-Oxo-2,3-dihydrofuran-5-acetate <=> 3-Oxoadipate. 2-Oxo-2,3-dihydrofuran-5-acetate + H2O <=> 3-Oxoadipate (R02991, EC 3.1.1.24). Catalysed by 3-oxoadipate enol-lactonase: CGZ77_06995.
  Nitrate <=> Nitrite. Nitrate + Hydroquinone <=> Nitrite + Quinone + H2O (R09497, EC 1.7.5.1). Catalysed by nitrate reductase / nitrite oxidoreductase, alpha subunit: CGZ77_08525; nitrate reductase / nitrite oxidoreductase, beta subunit: narH; nitrate reductase gamma subunit: narI.
  Acetaldehyde <=> Acetate. Acetaldehyde + NAD+ + H2O <=> Acetate + NADH + H+ (R00710, EC 1.2.1.3). Catalysed by aldehyde dehydrogenase (NAD+): CGZ77_04935.
  Glycolate <=> Glyoxylate. Glycolate + NAD+ <=> Glyoxylate + NADH + H+ (R00717, EC 1.1.1.29). Catalysed by glycerate dehydrogenase: CGZ77_05865.
  Succinate <=> Succinyl-CoA. Succinyl-CoA + Acetate <=> Acetyl-CoA + Succinate (R10343, EC 2.8.3.18). Catalysed by succinyl-CoA:acetate CoA-transferase: CGZ77_07250.
  (S)-Malate <=> Glyoxylate. (S)-Malate + CoA <=> Acetyl-CoA + H2O + Glyoxylate (R00472, EC 2.3.3.9). Catalysed by malate synthase: CGZ77_04870.
  Pyruvate <=> Phosphoenolpyruvate. ATP + Pyruvate <=> ADP + Phosphoenolpyruvate (R00200, EC 2.7.1.40). Catalysed by pyruvate kinase: pyk (CGZ77_10890).
  Pyruvate <=> Acetyl-CoA. Pyruvate + CoA + NAD+ <=> Acetyl-CoA + CO2 + NADH + H+ (R00209, EC 1.2.1.104). Catalysed by pyruvate dehydrogenase E1 component: aceE (CGZ77_11700); dihydrolipoyl dehydrogenase: lpdA (CGZ77_06485), CGZ77_10060, lpdA (CGZ77_11690); pyruvate dehydrogenase E2 component (dihydrolipoyllysine-residue acetyltransferase): aceF (CGZ77_11695).
  Succinate semialdehyde <=> Succinate. Succinate semialdehyde + NAD+ + H2O <=> Succinate + NADH + H+ (R00713, EC 1.2.1.16, 1.2.1.24). Catalysed by succinate-semialdehyde dehydrogenase / glutarate-semialdehyde dehydrogenase: gabD; succinate-semialdehyde dehydrogenase: CGZ77_03155.
  Succinate semialdehyde <=> Succinate. Succinate semialdehyde + NADP+ + H2O <=> Succinate + NADPH + H+ (R00714, EC 1.2.1.16, 1.2.1.79). Catalysed by succinate-semialdehyde dehydrogenase / glutarate-semialdehyde dehydrogenase: gabD; succinate-semialdehyde dehydrogenase: CGZ77_03155.
  L-Glutamate <=> 2-Oxoglutarate. L-Glutamate + NAD+ + H2O <=> 2-Oxoglutarate + Ammonia + NADH + H+ (R00243, EC 1.4.1.2). Catalysed by glutamate dehydrogenase: CGZ77_00595.
  2-Oxoglutarate <=> Succinyl-CoA. 2-Oxoglutarate + CoA + NAD+ <=> Succinyl-CoA + CO2 + NADH + H+ (R08549, EC 1.2.1.105). Catalysed by 2-oxoglutarate dehydrogenase E1 component: CGZ77_06495; dihydrolipoyl dehydrogenase: lpdA, CGZ77_10060; 2-oxoglutarate dehydrogenase E2 component (dihydrolipoamide succinyltransferase): CGZ77_06490.
  L-Glutamate <=> L-Glutamyl-tRNA(Glu). tRNA(Glu) + L-Glutamate + ATP <=> L-Glutamyl-tRNA(Glu) + Diphosphate + AMP (R05578, EC 6.1.1.17). Catalysed by glutamyl-tRNA synthetase: CGZ77_11200.
  L-Glutamyl-tRNA(Glu) <=> (S)-4-Amino-5-oxopentanoate. L-Glutamyl-tRNA(Glu) + NADPH + H+ <=> (S)-4-Amino-5-oxopentanoate + tRNA(Glu) + NADP+ (R04109, EC 1.2.1.70). Catalysed by glutamyl-tRNA reductase: CGZ77_10805.
  (S)-4-Amino-5-oxopentanoate <=> 5-Aminolevulinate. 5-Aminolevulinate <=> (S)-4-Amino-5-oxopentanoate (R02272, EC 5.4.3.8). Catalysed by glutamate-1-semialdehyde 2,1-aminomutase: hemL (CGZ77_09550).
  5-Aminolevulinate <=> Porphobilinogen. 2 5-Aminolevulinate <=> Porphobilinogen + 2 H2O (R00036, EC 4.2.1.24). Catalysed by porphobilinogen synthase: CGZ77_06255.
  Porphobilinogen <=> Hydroxymethylbilane. 4 Porphobilinogen + H2O <=> Hydroxymethylbilane + 4 Ammonia (R00084, EC 2.5.1.61). Catalysed by hydroxymethylbilane synthase: CGZ77_00235.
  Hydroxymethylbilane <=> Uroporphyrinogen III. Hydroxymethylbilane <=> Uroporphyrinogen III + H2O (R03165, EC 4.2.1.75). Catalysed by uroporphyrinogen-III synthase: CGZ77_00240.
  Uroporphyrinogen III <=> Precorrin 2. 2 S-Adenosyl-L-methionine + Uroporphyrinogen III <=> 2 S-Adenosyl-L-homocysteine + Precorrin 2 (R03194, EC 2.1.1.107). Catalysed by uroporphyrin-III C-methyltransferase: CGZ77_00245.
  Isocitrate <=> Glyoxylate. Isocitrate <=> Succinate + Glyoxylate (R00479, EC 4.1.3.1). Catalysed by isocitrate/methylisocitrate lyase: CGZ77_07585.
  D-Ribose 5-phosphate <=> 5-Phospho-alpha-D-ribose 1-diphosphate. ATP + D-Ribose 5-phosphate <=> AMP + 5-Phospho-alpha-D-ribose 1-diphosphate (R01049, EC 2.7.6.1). Catalysed by ribose-phosphate pyrophosphokinase: CGZ77_08645.
  L-Serine <=> O-Acetyl-L-serine. L-Serine + Acetyl-CoA <=> O-Acetyl-L-serine + CoA (R00586, EC 2.3.1.30). Catalysed by serine O-acetyltransferase: cysE (CGZ77_00970).
  Hydrogen sulfide + O-Acetyl-L-serine <=> Acetate + L-Cysteine. O-Acetyl-L-serine + Hydrogen sulfide <=> L-Cysteine + Acetate (R00897, EC 2.5.1.47). Catalysed by cysteine synthase: cysK (CGZ77_07340).
  L-Serine <=> 5,10-Methylenetetrahydromethanopterin. L-Serine + 5,6,7,8-Tetrahydromethanopterin <=> 5,10-Methylenetetrahydromethanopterin + Glycine + H2O (R09099, EC 2.1.2.1). Catalysed by glycine hydroxymethyltransferase: glyA.
  2-Phospho-D-glycerate <=> 3-Phospho-D-glycerate (R01518, EC 5.4.2.11). Catalysed by 2,3-bisphosphoglycerate-dependent phosphoglycerate mutase: gpmA (CGZ77_00190).
  alpha-D-Glucose 6-phosphate <=> beta-D-Fructose 6-phosphate (R02740, EC 5.3.1.9). Catalysed by glucose-6-phosphate isomerase: CGZ77_00400.
  4-Hydroxybenzoate <=> Phenol. 4-Hydroxybenzoate <=> Phenol + CO2 (R01238, EC 4.1.1.61). Catalysed by flavin prenyltransferase: CGZ77_05400.
  D-Gluconic acid <=> 6-Phospho-D-gluconate. ATP + D-Gluconic acid <=> ADP + 6-Phospho-D-gluconate (R01737, EC 2.7.1.12). Catalysed by gluconokinase: CGZ77_08775.
  L-Aspartate 4-semialdehyde <=> (2S,4S)-4-Hydroxy-2,3,4,5-tetrahydrodipicolinate. L-Aspartate 4-semialdehyde + Pyruvate <=> (2S,4S)-4-Hydroxy-2,3,4,5-tetrahydrodipicolinate + H2O (R10147, EC 4.3.3.7). Catalysed by 4-hydroxy-tetrahydrodipicolinate synthase: CGZ77_03555.
  Ammonia <=> L-Glutamine. ATP + L-Glutamate + Ammonia <=> ADP + Orthophosphate + L-Glutamine (R00253, EC 6.3.1.2). Catalysed by glutamine synthetase: glnA (CGZ77_06880).
  O-Succinyl-L-homoserine + Hydrogen sulfide <=> L-Homocysteine + Succinate (R01288, EC 2.5.1.-). Catalysed by O-succinylhomoserine sulfhydrylase: metZ (CGZ77_11325).
  Thiosulfate <=> Sulfite. Thiosulfate + Cyanide ion <=> Sulfite + Thiocyanate (R01931, EC 2.8.1.1). Catalysed by thiosulfate sulfurtransferase: CGZ77_09585.
  D-Glucose 1-phosphate <=> UDP-glucose. UTP + D-Glucose 1-phosphate <=> Diphosphate + UDP-glucose (R00289, EC 2.7.7.9). Catalysed by UTP--glucose-1-phosphate uridylyltransferase: galU (CGZ77_01950).
  O-Phospho-L-serine <=> L-Serine. O-Phospho-L-serine + H2O <=> L-Serine + Orthophosphate (R00582, EC 3.1.3.3). Catalysed by phosphoserine phosphatase: serB (CGZ77_04800).
  (R)-Lactate <=> Pyruvate. (R)-Lactate + NAD+ <=> Pyruvate + NADH + H+ (R00704, EC 1.1.1.28). Catalysed by D-lactate dehydrogenase (quinone): CGZ77_09120.
  Ethanol <=> Acetaldehyde. Ethanol + NAD+ <=> Acetaldehyde + NADH + H+ (R00754, EC 1.1.1.1). Catalysed by alcohol dehydrogenase, propanol-preferring: CGZ77_07710.
  D-Fructose 1-phosphate <=> Glycerone phosphate. D-Fructose 1-phosphate <=> Glycerone phosphate + D-Glyceraldehyde (R02568, EC 4.1.2.13). Catalysed by fructose-bisphosphate aldolase, class II: CGZ77_09505.
  D-Glucose 1-phosphate <=> alpha-D-Glucose 6-phosphate (R00959, EC 5.4.2.2). Catalysed by phosphomannomutase / phosphoglucomutase: CGZ77_04995.
  Pyridoxamine <=> Pyridoxal. Pyridoxamine + H2O + Oxygen <=> Pyridoxal + Ammonia + Hydrogen peroxide (R01710, EC 1.4.3.5). Catalysed by pyridoxamine 5'-phosphate oxidase: pdxH (CGZ77_04910).
  Pyridoxine <=> Pyridoxal. Pyridoxine + Oxygen <=> Pyridoxal + Hydrogen peroxide (R01711, EC 1.4.3.5). Catalysed by pyridoxamine 5'-phosphate oxidase: pdxH.
  L-Homoserine <=> O-Phospho-L-homoserine. ATP + L-Homoserine <=> ADP + O-Phospho-L-homoserine (R01771, EC 2.7.1.39). Catalysed by homoserine kinase type II: thrB (CGZ77_03315).
  O-Phospho-L-homoserine <=> L-Threonine. O-Phospho-L-homoserine + H2O <=> L-Threonine + Orthophosphate (R01466, EC 4.2.3.1). Catalysed by threonine synthase: CGZ77_03240.
  L-Homoserine <=> L-Aspartate 4-semialdehyde. L-Homoserine + NAD+ <=> L-Aspartate 4-semialdehyde + NADH + H+ (R01773, EC 1.1.1.3). Catalysed by homoserine dehydrogenase: CGZ77_03645.
  L-Homoserine <=> L-Aspartate 4-semialdehyde. L-Homoserine + NADP+ <=> L-Aspartate 4-semialdehyde + NADPH + H+ (R01775, EC 1.1.1.3). Catalysed by homoserine dehydrogenase: CGZ77_03645.
  L-Homoserine <=> O-Succinyl-L-homoserine. Succinyl-CoA + L-Homoserine <=> CoA + O-Succinyl-L-homoserine (R01777, EC 2.3.1.46). Catalysed by homoserine O-acetyltransferase/O-succinyltransferase: CGZ77_06450.
  4-Hydroxyphenylacetate <=> 3,4-Dihydroxyphenylacetate. 4-Hydroxyphenylacetate + Oxygen + NADH + H+ <=> 3,4-Dihydroxyphenylacetate + NAD+ + H2O (R02698, EC 1.14.14.9). Catalysed by flavin reductase (NADH): hpaC (CGZ77_01410).
  N-Succinyl-LL-2,6-diaminoheptanedioate <=> LL-2,6-Diaminoheptanedioate. N-Succinyl-LL-2,6-diaminoheptanedioate + H2O <=> Succinate + LL-2,6-Diaminoheptanedioate (R02734, EC 3.5.1.18). Catalysed by succinyl-diaminopimelate desuccinylase: CGZ77_06910.
  LL-2,6-Diaminoheptanedioate <=> meso-2,6-Diaminoheptanedioate (R02735, EC 5.1.1.7). Catalysed by diaminopimelate epimerase: CGZ77_07330.
  meso-2,6-Diaminoheptanedioate <=> L-Lysine. meso-2,6-Diaminoheptanedioate <=> L-Lysine + CO2 (R00451, EC 4.1.1.20). Catalysed by diaminopimelate decarboxylase: lysA (CGZ77_04705).
  O-Phospho-L-serine <=> 3-Phosphonooxypyruvate. O-Phospho-L-serine + 2-Oxoglutarate <=> 3-Phosphonooxypyruvate + L-Glutamate (R04173, EC 2.6.1.52). Catalysed by phosphoserine aminotransferase: CGZ77_06560.
  2,3,4,5-Tetrahydrodipicolinate <=> (2S,4S)-4-Hydroxy-2,3,4,5-tetrahydrodipicolinate. 2,3,4,5-Tetrahydrodipicolinate + NAD+ + H2O <=> (2S,4S)-4-Hydroxy-2,3,4,5-tetrahydrodipicolinate + NADH + H+ (R04198, EC 1.17.1.8). Catalysed by 4-hydroxy-tetrahydrodipicolinate reductase: CGZ77_06725.
  2,3,4,5-Tetrahydrodipicolinate <=> (2S,4S)-4-Hydroxy-2,3,4,5-tetrahydrodipicolinate. 2,3,4,5-Tetrahydrodipicolinate + NADP+ + H2O <=> (2S,4S)-4-Hydroxy-2,3,4,5-tetrahydrodipicolinate + NADPH + H+ (R04199, EC 1.17.1.8). Catalysed by 4-hydroxy-tetrahydrodipicolinate reductase: CGZ77_06725.
  2,3,4,5-Tetrahydrodipicolinate <=> N-Succinyl-2-L-amino-6-oxoheptanedioate. Succinyl-CoA + 2,3,4,5-Tetrahydrodipicolinate + H2O <=> CoA + N-Succinyl-2-L-amino-6-oxoheptanedioate (R04365, EC 2.3.1.117). Catalysed by 2,3,4,5-tetrahydropyridine-2,6-dicarboxylate N-succinyltransferase: dapD (CGZ77_01620).
  N-Succinyl-LL-2,6-diaminoheptanedioate <=> N-Succinyl-2-L-amino-6-oxoheptanedioate. N-Succinyl-LL-2,6-diaminoheptanedioate + 2-Oxoglutarate <=> N-Succinyl-2-L-amino-6-oxoheptanedioate + L-Glutamate (R04475, EC 2.6.1.17). Catalysed by acetylornithine/N-succinyldiaminopimelate aminotransferase: CGZ77_00135; N-succinyldiaminopimelate aminotransferase: CGZ77_00310.
  Chloroacetaldehyde <=> Chloroacetic acid. Chloroacetaldehyde + NAD+ + H2O <=> Chloroacetic acid + NADH + H+ (R05286, EC 1.2.1.3). Catalysed by aldehyde dehydrogenase (NAD+): CGZ77_04935.
  trans-3-Chloro-2-propene-1-ol <=> trans-3-Chloroallyl aldehyde. trans-3-Chloro-2-propene-1-ol + NAD+ <=> trans-3-Chloroallyl aldehyde + NADH + H+ (R05233, EC 1.1.1.1). Catalysed by alcohol dehydrogenase, propanol-preferring: CGZ77_07710.
  trans-3-Chloroallyl aldehyde <=> trans-3-Chloroacrylic acid. trans-3-Chloroallyl aldehyde + H2O <=> trans-3-Chloroacrylic acid + 2 H+ (R05237, EC 1.2.1.3). Catalysed by aldehyde dehydrogenase (NAD+): CGZ77_04935.
  cis-3-Chloro-2-propene-1-ol <=> cis-3-Chloroallyl aldehyde. cis-3-Chloro-2-propene-1-ol + NAD+ <=> cis-3-Chloroallyl aldehyde + NADH + H+ (R05234, EC 1.1.1.1). Catalysed by alcohol dehydrogenase, propanol-preferring: CGZ77_07710.
  cis-3-Chloroallyl aldehyde <=> cis-3-Chloroacrylic acid. cis-3-Chloroallyl aldehyde + H2O <=> cis-3-Chloroacrylic acid + 2 H+ (R05238, EC 1.2.1.3). Catalysed by aldehyde dehydrogenase (NAD+): CGZ77_04935.
  1-Hydroxymethylnaphthalene <=> 1-Naphthaldehyde. 1-Hydroxymethylnaphthalene + NAD+ <=> 1-Naphthaldehyde + NADH + H+ (R06917, EC 1.1.1.1). Catalysed by alcohol dehydrogenase, propanol-preferring: CGZ77_07710.
  (2-Naphthyl)methanol <=> 2-Naphthaldehyde. (2-Naphthyl)methanol + NAD+ <=> 2-Naphthaldehyde + NADH + H+ (R06927, EC 1.1.1.1). Catalysed by alcohol dehydrogenase, propanol-preferring: CGZ77_07710.
  (R)-Lactate <=> Methylglyoxal. (R)-Lactate <=> Methylglyoxal + H2O (R09796, EC 4.2.1.130). Catalysed by D-lactate dehydratase / protein deglycase: CGZ77_07010.

Other genes on the map:
  fdx (CGZ77_04375): ISC system 2Fe-2S type ferredoxin [K04755]

The pathway described above: Microbial metabolism in diverse environments - Neisseria sp. KEM232
KEGG pathway nek01120
Class: Pathway map

Modules complete in this genome:
  Pentose phosphate pathway (Pentose phosphate cycle) (M00004)
  Pentose phosphate pathway, oxidative phase, glucose-6P => ribulose-5P (M00006)
  Pentose phosphate pathway, non-oxidative phase, fructose-6P => ribose-5P (M00007)
  Phosphate acetyltransferase-acetate kinase pathway, acetyl-CoA => acetate (M00579)
  Methylcitrate cycle (M00982)
